AGORA2 Staphylococcus aureus M1229, a genome-scale metabolic model of Staphylococcus aureus M1229: subsystems with one or two reactions

- 1-Hydroxy-2-naphthoate + 2 H+ + NADH + O2 => 1,2-Naphthalenediol + CO2 + H2O + NAD+ in the cytosol. Salicylate hydroxylase (EC 1.14.13.1), encoded by U7A_RS11020.
- H+ + NADH + O2 + Salicylic acid, o-Hydroxybenzoic acid => Catechol + CO2 + H2O + NAD+ in the cytosol. salicylate,NADH:oxygen oxidoreductase (1-hydroxylating, decarboxylating) (EC 1.14.13.1), encoded by U7A_RS11020.
Subsystem: Polycyclic aromatic hydrocarbon degradation

- 2-Hydroxymuconate <=> 4-Oxalocrotonate in the cytosol. 4-oxalocrotonate tautomerase (EC 5.3.2.6), encoded by U7A_RS06245.
Subsystem: Benzoate degradation

- H2O + O-Phospho-4-hydroxy-L-threonine => 4-Hydroxy-L-threonine + phosphate in the cytosol. 4-Hydroxy-L-threonine synthase (EC 4.2.3.1), encoded by U7A_RS06085.
- Glyceraldehyde 3-phosphate + L-glutamine + D-ribulose 5-phosphate(2-) => L-glutamate + 3 H2O + H+ + phosphate + Pyridoxal 5-phosphate in the cytosol. Pyridoxine biosynthesis glutamine amidotransferase (EC 2.4.2.-), encoded by U7A_RS15465 or U7A_RS15460.
Subsystem: Vitamin B6 metabolism

- 4-nitrophenyl phosphate(2-) + H2O => H+ + phosphate + 4-Hydroxynitrobenzene, p-Nitrophenol in the cytosol. 4-Nitrophenyl phosphate phosphohydrolase (EC 3.1.3.1, 3.1.3.2, 3.1.3.41), encoded by U7A_RS12605.
- Benzamide + H2O => benzoate + Ammonium in the cytosol. Acylamide aminohydrolase (EC 3.5.1.4), encoded by U7A_RS09670.
Subsystem: Aminobenzoate degradation

- formaldehyde + D-ribulose 5-phosphate(2-) <=> D-arabino-6-Phospho-hex-3-ulose in the cytosol. D-arabino-3-Hexulose 6-phosphate formaldehyde-lyase (EC 4.1.2.43), encoded by U7A_RS15715.
- D-arabino-6-Phospho-hex-3-ulose <=> D-Fructose 6-phosphate in the cytosol. 6-phospho-3-hexuloisomerase (EC 5.3.1.27), encoded by U7A_RS15720.
Subsystem: Methane metabolism

- 4 H+ [cytosol] + 0.5 O2 [cytosol] + Ubiquinol-8 [cytosol] => H2O [cytosol] + 4 H+ [extracellular space] + Ubiquinone-8 [cytosol]. Cytochrome Cbb3 oxidase (Ubiquinol) (EC 1.10.3.10), encoded by 1158478.3.143_10.peg or 1158478.3.144_9.peg or 1158478.3.145_11.peg or 1158478.3.146_12.peg.
- H2O + Diphosphate => H+ + 2 phosphate in the cytosol. Inorganic Diphosphatase (EC 3.6.1.1), encoded by U7A_RS09215.
Subsystem: Oxidative phosphorylation

- L-Glutamyl-tRNA(Glu) + H+ + NADPH => L-Glutamate 1-semialdehyde + NADP+ + tRNA (Glu) in the cytosol. glutamyl-tRNA reductase (EC 1.2.1.70), encoded by U7A_RS07735.
- ATP + L-glutamate + tRNA (Glu) => AMP + L-Glutamyl-tRNA(Glu) + Diphosphate in the cytosol. Glutamyl-tRNA synthetase (EC 6.1.1.17), encoded by U7A_RS15505.
Subsystem: tRNA Charging

- CO2 + H2O <=> H+ + Bicarbonate in the cytosol. Carboxylic Acid Dissociation (EC 4.2.1.1), no gene assigned.
Subsystem: Miscellaneous

- H2O + selenomethionine <=> 2-Oxobutanoate + Methaneselenol + Ammonium in the cytosol. Cystathionine Gamma-Lyase (EC 4.4.1.1), encoded by 1158478.3.2229.peg.
Subsystem: Selenoamino acid metabolism

- H2O + Isochorismate => 2,3-Dihydro-2,3-dihydroxybenzoate + Pyruvate in the cytosol. isochorismatase (EC 3.3.2.1), encoded by U7A_RS12695.
Subsystem: Biosynthesis of siderophore group nonribosomal peptides

- NADH + 2 Nitric oxide + 2 O2 => H+ + NAD+ + 2 Nitrate in the cytosol. nitric oxide dioxygenase (EC 1.14.12.17), encoded by 1158478.3.2034_87.peg.
- NADPH + 2 Nitric oxide + 2 O2 => H+ + NADP+ + 2 Nitrate in the cytosol. nitric oxide dioxygenase (EC 1.14.12.17), encoded by 1158478.3.2034_87.peg.
Subsystem: Nitrogen metabolism

- ATP + Lipoate <=> lipoyl-AMP(1-) + Diphosphate in the cytosol. RE1944 (EC 2.3.1.65), encoded by U7A_RS14585 or U7A_RS04585.
Subsystem: Lipoate metabolism

- 5 H+ + 3 NADPH + Sulfite => 3 H2O + Hydrogen sulfide + 3 NADP+ in the cytosol. sulfite reductase (NADPH2) (EC 1.8.1.2), encoded by 1158478.3.1710_15.peg.
- H+ + NADPH + Oxidized thioredoxin <=> NADP+ + Reduced thioredoxin in the cytosol. Thioredoxin reductase (EC 1.8.1.9), encoded by U7A_RS11355 or U7A_RS06805 or U7A_RS16660.
Subsystem: Sulfur metabolism

- H2O + Peptide-L-methionine + Oxidized thioredoxin <=> Peptide-L-methionine (R)-S-oxide + Reduced thioredoxin in the cytosol. Peptide-methionine thioredoxin-disulfide S-oxidoreductase, encoded by U7A_RS06540.
Subsystem: Others